One subsystem of AGORA2 Campylobacter coli LMG 9853, a genome-scale metabolic model of Campylobacter coli LMG 9853, version 2.01: 223 reactions.

1. (S)-propane-1,2-diol diffusion extracellular to periplasm
   (S)-propane-1,2-diol [extracellular space] <-> (S)-propane-1,2-diol [periplasm]

2. S-Propane-1,2-diol facilitated transport, periplasmatic
   (S)-propane-1,2-diol [periplasm] <-> (S)-propane-1,2-diol [cytosol]

3. 2-Demethylmenaquinone 8 diffusion extracellular to periplasm
   2-Demethylmenaquinone 8 [extracellular space] <-> 2-Demethylmenaquinone 8 [periplasm]

4. 2-Demethylmenaquinone 8 uptake via ABC transporter, periplasmatic
   2-Demethylmenaquinone 8 [periplasm] + ATP [cytosol] + Water [cytosol] -> 2-Demethylmenaquinone 8 [cytosol] + ADP [cytosol] + proton [cytosol] + hydrogenphosphate [cytosol]

5. 7-Aminoclonazepam diffusion extracellular to periplasm
   7-Aminoclonazepam [extracellular space] <-> 7-Aminoclonazepam [periplasm]

6. 7-Aminoclonazepam transport, reversible, hypothetical reaction, periplasmatic
   7-Aminoclonazepam [periplasm] <-> 7-Aminoclonazepam [cytosol]

7. acetate diffusion extracellular to periplasm
   Acetate [extracellular space] <-> Acetate [periplasm]

8. acetate transporter, periplasmatic
   Acetate [periplasm] <-> Acetate [cytosol]

9. Adenine diffusion extracellular to periplasm
   Adenine [extracellular space] <-> Adenine [periplasm]

10. 2-Oxoglutarate diffusion extracellular to periplasm
   2-Oxoglutarate [extracellular space] <-> 2-Oxoglutarate [periplasm]

11. 2-oxoglutarate reversible transport via symport, periplasmatic
   2-Oxoglutarate [periplasm] + proton [periplasm] <-> 2-Oxoglutarate [cytosol] + proton [cytosol]

12. L-alanyl-L-aspartate diffusion extracellular to periplasm
   L-alanyl-L-aspartate [extracellular space] <-> L-alanyl-L-aspartate [periplasm]

13. L-alanyl-L-aspartate transport via ABC system, periplasmatic
   L-alanyl-L-aspartate [periplasm] + ATP [cytosol] + Water [cytosol] -> ADP [cytosol] + L-alanyl-L-aspartate [cytosol] + proton [cytosol] + hydrogenphosphate [cytosol]

14. L-alanyl-L-glutamine diffusion extracellular to periplasm
   L-alanyl-L-glutamine [extracellular space] <-> L-alanyl-L-glutamine [periplasm]

15. L-alanyl-L-glutamine transport via ABC system, periplasmatic
   L-alanyl-L-glutamine [periplasm] + ATP [cytosol] + Water [cytosol] -> ADP [cytosol] + L-alanyl-L-glutamine [cytosol] + proton [cytosol] + hydrogenphosphate [cytosol]

16. L-alanyl-L-glutamate diffusion extracellular to periplasm
   L-alanyl-L-glutamate [extracellular space] <-> L-alanyl-L-glutamate [periplasm]

17. L-alanyl-L-glutamate transport via ABC system, periplasmatic
   L-alanyl-L-glutamate [periplasm] + ATP [cytosol] + Water [cytosol] -> ADP [cytosol] + L-alanyl-L-glutamate [cytosol] + proton [cytosol] + hydrogenphosphate [cytosol]

18. L-alanylglycine diffusion extracellular to periplasm
   L-alanylglycine [extracellular space] <-> L-alanylglycine [periplasm]

19. L-alanylglycine transport via ABC system, periplasmatic
   L-alanylglycine [periplasm] + ATP [cytosol] + Water [cytosol] -> ADP [cytosol] + L-alanylglycine [cytosol] + proton [cytosol] + hydrogenphosphate [cytosol]

20. L-alanyl-L-histidine diffusion extracellular to periplasm
   L-alanyl-L-histidine [extracellular space] <-> L-alanyl-L-histidine [periplasm]

21. L-alanyl-L-histidine transport via ABC system, periplasmatic
   L-alanyl-L-histidine [periplasm] + ATP [cytosol] + Water [cytosol] -> ADP [cytosol] + L-alanyl-L-histidine [cytosol] + proton [cytosol] + hydrogenphosphate [cytosol]

22. L-alanyl-L-leucine diffusion extracellular to periplasm
   L-alanyl-L-leucine [extracellular space] <-> L-alanyl-L-leucine [periplasm]

23. L-alanyl-L-leucine transport via ABC system, periplasmatic
   L-alanyl-L-leucine [periplasm] + ATP [cytosol] + Water [cytosol] -> ADP [cytosol] + L-alanyl-L-leucine [cytosol] + proton [cytosol] + hydrogenphosphate [cytosol]

24. L-alanyl-L-threonine diffusion extracellular to periplasm
   L-alanyl-L-threonine [extracellular space] <-> L-alanyl-L-threonine [periplasm]

25. L-alanyl-L-threonine transport via ABC system, periplasmatic
   L-alanyl-L-threonine [periplasm] + ATP [cytosol] + Water [cytosol] -> ADP [cytosol] + L-alanyl-L-threonine [cytosol] + proton [cytosol] + hydrogenphosphate [cytosol]

26. 7-Amino Nitrozepam diffusion extracellular to periplasm
   7-Amino Nitrozepam [extracellular space] <-> 7-Amino Nitrozepam [periplasm]

27. 7-Amino Nitrozepam transport, reversible, hypothetical reaction, periplasmatic
   7-Amino Nitrozepam [periplasm] <-> 7-Amino Nitrozepam [cytosol]

28. L-asparagine diffusion extracellular to periplasm
   L-asparagine [extracellular space] <-> L-asparagine [periplasm]

29. L-asparagine reversible transport via proton symport, periplasmatic
   L-asparagine [periplasm] + proton [periplasm] <-> L-asparagine [cytosol] + proton [cytosol]

30. arsenite diffusion extracellular to periplasm
   arsenite [extracellular space] <-> arsenite [periplasm]

31. arsenite transport via diffusion, periplasmatic
   arsenite [periplasm] <-> arsenite [cytosol]

32. arsenate diffusion extracellular to periplasm
   arsenate [extracellular space] <-> arsenate [periplasm]

33. Arsenate transport via permease, periplasmatic
   arsenate [periplasm] <-> arsenate [cytosol]

34. L-aspartate diffusion extracellular to periplasm
   L-aspartate [extracellular space] <-> L-aspartate [periplasm]

35. L-asparate transport via proton symport (3 H), periplasmatic
   L-aspartate [periplasm] + 3 proton [periplasm] -> L-aspartate [cytosol] + 3 proton [cytosol]

36. L-aspartate transport in via proton symport, periplasmatic
   L-aspartate [periplasm] + proton [periplasm] -> L-aspartate [cytosol] + proton [cytosol]

37. Biotin diffusion extracellular to periplasm
   Biotin [extracellular space] <-> Biotin [periplasm]

38. Benzamide transport via proton symport, periplasm
   Benzamide [periplasm] + proton [periplasm] <-> Benzamide [cytosol] + proton [cytosol]

39. beta-glucuronidase reaction product export Benzoate, periplasmatic
   benzoate [cytosol] -> benzoate [periplasm]

40. benzoate diffusion extracellular to periplasm
   benzoate [extracellular space] <-> benzoate [periplasm]

41. chenodeoxycholate diffusion extracellular to periplasm
   chenodeoxycholate [extracellular space] <-> chenodeoxycholate [periplasm]

42. calcium(2+) diffusion extracellular to periplasm, EC 3.6.3.8
   calcium(2+) [extracellular space] <-> calcium(2+) [periplasm]

43. Calcium transport via proton antiport, irreversible, periplasmatic
   calcium(2+) [periplasm] + proton [cytosol] -> calcium(2+) [cytosol] + proton [periplasm]

44. cadmium transport out via ABC system, periplasmatic
   ATP [cytosol] + Cadmium [cytosol] + Water [cytosol] -> ADP [cytosol] + Cadmium [periplasm] + proton [cytosol] + hydrogenphosphate [cytosol]

45. cadmium transport out via antiport, reversible, periplasmatic
   Cadmium [cytosol] + proton [periplasm] + potassium [periplasm] <-> Cadmium [periplasm] + proton [cytosol] + potassium [cytosol]

46. Cadmium diffusion extracellular to periplasm
   Cadmium [extracellular space] <-> Cadmium [periplasm]

47. potassium transport via uniport reversible (facilitated diffusion), periplasmatic
   potassium [periplasm] <-> potassium [cytosol]

48. potassium proton antiporter irreversible, periplasmatic
   proton [periplasm] + potassium [cytosol] -> proton [cytosol] + potassium [periplasm]

49. potassium diffusion extracellular to periplasm
   potassium [extracellular space] <-> potassium [periplasm]

50. ZN2t4, periplasmatic
   proton [periplasm] + potassium [periplasm] + Zinc [cytosol] <-> proton [cytosol] + potassium [cytosol] + Zinc [periplasm]

51. Zinc diffusion extracellular to periplasm
   Zinc [extracellular space] <-> Zinc [periplasm]

52. zinc transport via ABC system, periplasmatic, EC 3.6.3.5
   ATP [cytosol] + Water [cytosol] + Zinc [periplasm] -> ADP [cytosol] + proton [cytosol] + hydrogenphosphate [cytosol] + Zinc [cytosol]

53. L-cysteinylglycine diffusion extracellular to periplasm
   L-cysteinylglycine [extracellular space] <-> L-cysteinylglycine [periplasm]

54. L-cysteinylglycine transport via ABC system, periplasmatic
   ATP [cytosol] + L-cysteinylglycine [periplasm] + Water [cytosol] -> ADP [cytosol] + L-cysteinylglycine [cytosol] + proton [cytosol] + hydrogenphosphate [cytosol]

55. Chloramphenicol diffusion extracellular to periplasm
   Chloramphenicol [extracellular space] <-> Chloramphenicol [periplasm]

56. Chloramphenicol transport, reversible, hypothetical reaction, periplasmatic
   Chloramphenicol [periplasm] <-> Chloramphenicol [cytosol]

57. Cholate diffusion extracellular to periplasm
   Cholate [extracellular space] <-> Cholate [periplasm]

58. Chloride diffusion extracellular to periplasm
   Chloride [extracellular space] <-> Chloride [periplasm]

59. Major Facilitator(MFS) TCDB:2.A.1.14.6, periplasmatic
   Chloride [periplasm] <-> Chloride [cytosol]

60. carbon dioxide diffusion extracellular to periplasm
   Carbon dioxide [extracellular space] <-> Carbon dioxide [periplasm]

61. CO2 Transporter via Diffusion, periplasmatic
   Carbon dioxide [periplasm] <-> Carbon dioxide [cytosol]

62. Co2+ diffusion extracellular to periplasm
   Co2+ [extracellular space] <-> Co2+ [periplasm]

63. cobalt transport in/out via permease (no H+), periplasmatic
   Co2+ [cytosol] <-> Co2+ [periplasm]

64. Cu2+ diffusion extracellular to periplasm
   Cu2+ [extracellular space] <-> Cu2+ [periplasm]

65. Copper transport via ABC system, periplasmatic
   ATP [cytosol] + Cu2+ [periplasm] + Water [cytosol] -> ADP [cytosol] + Cu2+ [cytosol] + proton [cytosol] + hydrogenphosphate [cytosol]

66. Copper export via ATPase, periplasmatic
   ATP [cytosol] + Cu2+ [cytosol] + Water [cytosol] -> ADP [cytosol] + Cu2+ [periplasm] + proton [cytosol] + hydrogenphosphate [cytosol]

67. L-cysteine diffusion extracellular to periplasm
   L-cysteine [extracellular space] <-> L-cysteine [periplasm]

68. L-cysteine reversible transport via proton symport, periplasmatic
   L-cysteine [periplasm] + proton [periplasm] <-> L-cysteine [cytosol] + proton [cytosol]

69. Clonazepam diffusion extracellular to periplasm
   Clonazepam [extracellular space] <-> Clonazepam [periplasm]

70. Clonazepam transport, reversible, hypothetical reaction, periplasmatic
   Clonazepam [periplasm] <-> Clonazepam [cytosol]

71. deoxycholic acid diffusion extracellular to periplasm
   deoxycholic acid [extracellular space] <-> deoxycholic acid [periplasm]

72. laurate diffusion extracellular to periplasm
   laurate [extracellular space] <-> laurate [periplasm]

73. Fatty acid (dodecanoate) transport via facilitated irreversible diffusion, periplasmatic
   laurate [periplasm] <-> laurate [cytosol]

74. glycochenodeoxycholate diffusion extracellular to periplasm
   glycochenodeoxycholate [extracellular space] <-> glycochenodeoxycholate [periplasm]

75. Dimethyl sulfoxide diffusion extracellular to periplasm
   Dimethyl sulfoxide [extracellular space] <-> Dimethyl sulfoxide [periplasm]

76. Dimethyl sulfide diffusion extracellular to periplasm
   Dimethyl sulfide [extracellular space] <-> Dimethyl sulfide [periplasm]

77. Fe2+ diffusion extracellular to periplasm
   Fe2+ [extracellular space] <-> Fe2+ [periplasm]

78. iron (II) transport via ABC system, periplasmatic
   ATP [cytosol] + Fe2+ [periplasm] + Water [cytosol] -> ADP [cytosol] + Fe2+ [cytosol] + proton [cytosol] + hydrogenphosphate [cytosol]

79. Fe3+ diffusion extracellular to periplasm
   Fe3+ [extracellular space] <-> Fe3+ [periplasm]

80. iron (III) transport via ABC system, periplasmatic, EC 3.6.3.30
   ATP [cytosol] + Fe3+ [periplasm] + Water [cytosol] -> ADP [cytosol] + Fe3+ [cytosol] + proton [cytosol] + hydrogenphosphate [cytosol]

81. Ferrichrome diffusion extracellular to periplasm
   Ferrichrome [extracellular space] <-> Ferrichrome [periplasm]

82. Ferrichrome transport via ABC module, periplasmatic, EC 3.6.3.34
   ATP [cytosol] + Ferrichrome [periplasm] + Water [cytosol] -> ADP [cytosol] + Ferrichrome [cytosol] + proton [cytosol] + hydrogenphosphate [cytosol]

83. L-fucose diffusion extracellular to periplasm
   L-fucose [extracellular space] <-> L-fucose [periplasm]

84. L-fucose transport via proton symport (2 per proton), periplasmatic
   2 L-fucose [periplasm] + proton [periplasm] <-> 2 L-fucose [cytosol] + proton [cytosol]

85. Fumarate diffusion extracellular to periplasm
   Fumarate [extracellular space] <-> Fumarate [periplasm]

86. fumarate reversible transport via symport, periplasmatic
   Fumarate [periplasm] + proton [periplasm] <-> Fumarate [cytosol] + proton [cytosol]

87. D-Galactose diffusion extracellular to periplasm
   D-Galactose [extracellular space] <-> D-Galactose [periplasm]

88. D-Galactose Transport via Proton Symport, periplasmatic
   D-Galactose [periplasm] + 2 proton [periplasm] <-> D-Galactose [cytosol] + 2 proton [cytosol]

89. glycolaldehyde diffusion extracellular to periplasm
   glycolaldehyde [extracellular space] <-> glycolaldehyde [periplasm]

90. Glycoaldehydye reversible transport, periplasmatic
   glycolaldehyde [periplasm] <-> glycolaldehyde [cytosol]

91. Glycocholate diffusion extracellular to periplasm
   glycocholate [extracellular space] <-> glycocholate [periplasm]

92. D-glucose diffusion extracellular to periplasm
   D-glucose [extracellular space] <-> D-glucose [periplasm]

93. D-glucose transport in via proton symport, periplasmatic
   D-glucose [periplasm] + proton [periplasm] -> D-glucose [cytosol] + proton [cytosol]

94. L-glutamine diffusion extracellular to periplasm
   L-glutamine [extracellular space] <-> L-glutamine [periplasm]

95. L-glutamine reversible transport via proton symport, periplasmatic
   L-glutamine [periplasm] + proton [periplasm] <-> L-glutamine [cytosol] + proton [cytosol]

96. L-glutamate diffusion extracellular to periplasm
   L-glutamate [extracellular space] <-> L-glutamate [periplasm]

97. L-glutamate transport via proton symport, reversible, periplasmatic
   L-glutamate [periplasm] + proton [periplasm] <-> L-glutamate [cytosol] + proton [cytosol]

98. Major Facilitator (Mfs) Tcdb:2.A.18.6.3, periplasmatic
   L-glutamate [periplasm] + Sodium [periplasm] -> L-glutamate [cytosol] + Sodium [cytosol]

99. Glycyl-L-asparagine diffusion extracellular to periplasm
   Glycyl-L-asparagine [extracellular space] <-> Glycyl-L-asparagine [periplasm]

100. Glycyl-L-asparagine transport via ABC system, periplasmatic
   ATP [cytosol] + Glycyl-L-asparagine [periplasm] + Water [cytosol] -> ADP [cytosol] + Glycyl-L-asparagine [cytosol] + proton [cytosol] + hydrogenphosphate [cytosol]

101. Glycyl-L-aspartate diffusion extracellular to periplasm
   Glycyl-L-aspartate [extracellular space] <-> Glycyl-L-aspartate [periplasm]

102. Glycyl-L-aspartate transport via ABC system, periplasmatic
   ATP [cytosol] + Glycyl-L-aspartate [periplasm] + Water [cytosol] -> ADP [cytosol] + Glycyl-L-aspartate [cytosol] + proton [cytosol] + hydrogenphosphate [cytosol]

103. Gly-Cys diffusion extracellular to periplasm
   Gly-Cys [extracellular space] <-> Gly-Cys [periplasm]

104. Gly-Cys ABC transporter, periplasmatic
   ATP [cytosol] + Gly-Cys [periplasm] + Water [cytosol] -> ADP [cytosol] + Gly-Cys [cytosol] + proton [cytosol] + hydrogenphosphate [cytosol]

105. Glycyl-L-glutamine diffusion extracellular to periplasm
   Glycyl-L-glutamine [extracellular space] <-> Glycyl-L-glutamine [periplasm]

106. Glycyl-L-glutamine transport via ABC system, periplasmatic
   ATP [cytosol] + Glycyl-L-glutamine [periplasm] + Water [cytosol] -> ADP [cytosol] + Glycyl-L-glutamine [cytosol] + proton [cytosol] + hydrogenphosphate [cytosol]

107. Glycyl-L-glutamate diffusion extracellular to periplasm
   Glycyl-L-glutamate [extracellular space] <-> Glycyl-L-glutamate [periplasm]

108. Glycyl-L-glutamate transport via ABC system, periplasmatic
   ATP [cytosol] + Glycyl-L-glutamate [periplasm] + Water [cytosol] -> ADP [cytosol] + Glycyl-L-glutamate [cytosol] + proton [cytosol] + hydrogenphosphate [cytosol]

109. Glycylleucine diffusion extracellular to periplasm
   Glycylleucine [extracellular space] <-> Glycylleucine [periplasm]

110. Transport of Glycylleucine by the Apical Pept1 Amino Acid Transporters, periplasmatic
   Glycylleucine [periplasm] + proton [periplasm] -> Glycylleucine [cytosol] + proton [cytosol]

111. Glycyl-L-methionine diffusion extracellular to periplasm
   Glycyl-L-methionine [extracellular space] <-> Glycyl-L-methionine [periplasm]

112. Glycyl-L-methionine transport via ABC system, periplasmatic
   ATP [cytosol] + Glycyl-L-methionine [periplasm] + Water [cytosol] -> ADP [cytosol] + Glycyl-L-methionine [cytosol] + proton [cytosol] + hydrogenphosphate [cytosol]

113. Glycylphenylalanine diffusion extracellular to periplasm
   Glycylphenylalanine [extracellular space] <-> Glycylphenylalanine [periplasm]

114. Glycyl-L-phenylalanine transport via ABC system, periplasmatic
   ATP [cytosol] + Glycylphenylalanine [periplasm] + Water [cytosol] -> ADP [cytosol] + Glycylphenylalanine [cytosol] + proton [cytosol] + hydrogenphosphate [cytosol]

115. Glycylproline diffusion extracellular to periplasm
   Glycylproline [extracellular space] <-> Glycylproline [periplasm]

116. Glycyl-L-proline transport via ABC system, periplasmatic
   ATP [cytosol] + Glycylproline [periplasm] + Water [cytosol] -> ADP [cytosol] + Glycylproline [cytosol] + proton [cytosol] + hydrogenphosphate [cytosol]

117. Glycyl-L-tyrosine diffusion extracellular to periplasm
   Glycyl-L-tyrosine [extracellular space] <-> Glycyl-L-tyrosine [periplasm]

118. Glycyl-L-tyrosine transport via ABC system, periplasmatic
   ATP [cytosol] + Glycyl-L-tyrosine [periplasm] + Water [cytosol] -> ADP [cytosol] + Glycyl-L-tyrosine [cytosol] + proton [cytosol] + hydrogenphosphate [cytosol]

119. Glycine diffusion extracellular to periplasm
   Glycine [extracellular space] <-> Glycine [periplasm]

120. Water diffusion extracellular to periplasm
   Water [extracellular space] <-> Water [periplasm]

121. H2O Transport via Diffusion, periplasmatic
   Water [periplasm] <-> Water [cytosol]

122. Hydrogen sulfide diffusion extracellular to periplasm
   Hydrogen sulfide [extracellular space] <-> Hydrogen sulfide [periplasm]

123. h2s transport (diffusion), periplasmatic
   Hydrogen sulfide [periplasm] <-> Hydrogen sulfide [cytosol]

124. Mercury (Hg+2) ABC transporter, periplasmatic
   ATP [cytosol] + Water [cytosol] + Hg2+ [cytosol] -> ADP [cytosol] + proton [cytosol] + Hg2+ [periplasm] + hydrogenphosphate [cytosol]

125. Hg2+ diffusion extracellular to periplasm
   Hg2+ [extracellular space] <-> Hg2+ [periplasm]

126. proton diffusion extracellular to periplasm
   proton [extracellular space] <-> proton [periplasm]

127. L-isoleucine diffusion extracellular to periplasm
   L-isoleucine [extracellular space] <-> L-isoleucine [periplasm]

128. L-isoleucine transport via ABC system, periplasmatic
   ATP [cytosol] + Water [cytosol] + L-isoleucine [periplasm] -> ADP [cytosol] + proton [cytosol] + L-isoleucine [cytosol] + hydrogenphosphate [cytosol]

129. D-lactate diffusion extracellular to periplasm
   D-lactate [extracellular space] <-> D-lactate [periplasm]

130. D-Lactate Transport via Proton Symport, periplasmatic
   proton [periplasm] + D-lactate [periplasm] <-> proton [cytosol] + D-lactate [cytosol]

131. L-lactate diffusion extracellular to periplasm
   L-lactate [extracellular space] <-> L-lactate [periplasm]

132. L-Lactate Reversible Transport via Proton Symport, periplasmatic
   proton [periplasm] + L-lactate [periplasm] <-> proton [cytosol] + L-lactate [cytosol]

133. L-leucine diffusion extracellular to periplasm
   L-leucine [extracellular space] <-> L-leucine [periplasm]

134. L-leucine transport via ABC system, periplasmatic
   ATP [cytosol] + Water [cytosol] + L-leucine [periplasm] -> ADP [cytosol] + proton [cytosol] + L-leucine [cytosol] + hydrogenphosphate [cytosol]

135. Glycodeoxycholic Acid diffusion extracellular to periplasm
   Glycodeoxycholic Acid [extracellular space] <-> Glycodeoxycholic Acid [periplasm]

136. (S)-malate(2-) diffusion extracellular to periplasm
   L-malate [extracellular space] <-> L-malate [periplasm]

137. L-malate reversible transport via proton symport, periplasmatic
   proton [periplasm] + L-malate [periplasm] <-> proton [cytosol] + L-malate [cytosol]

138. methanol diffusion extracellular to periplasm
   methanol [extracellular space] <-> methanol [periplasm]

139. Methanol Diffusion, periplasmatic
   methanol [periplasm] <-> methanol [cytosol]

140. L-methionyl-L-alanine diffusion extracellular to periplasm
   L-methionyl-L-alanine [extracellular space] <-> L-methionyl-L-alanine [periplasm]

141. L-methionyl-L-alanine transport via ABC system, periplasmatic
   ATP [cytosol] + Water [cytosol] + L-methionyl-L-alanine [periplasm] -> ADP [cytosol] + proton [cytosol] + L-methionyl-L-alanine [cytosol] + hydrogenphosphate [cytosol]

142. L-methionine-R-sulfoxide diffusion extracellular to periplasm
   L-methionine-R-sulfoxide [extracellular space] <-> L-methionine-R-sulfoxide [periplasm]

143. L-methionine R-oxide transport via ABC system, periplasmatic
   ATP [cytosol] + Water [cytosol] + L-methionine-R-sulfoxide [periplasm] -> ADP [cytosol] + proton [cytosol] + L-methionine-R-sulfoxide [cytosol] + hydrogenphosphate [cytosol]

144. L-Methionine Sulfoxide diffusion extracellular to periplasm
   L-Methionine Sulfoxide [extracellular space] <-> L-Methionine Sulfoxide [periplasm]

145. L-methionine S-oxide transport via ABC system, periplasmatic
   ATP [cytosol] + Water [cytosol] + L-Methionine Sulfoxide [periplasm] -> ADP [cytosol] + proton [cytosol] + L-Methionine Sulfoxide [cytosol] + hydrogenphosphate [cytosol]

146. D-Methionine diffusion extracellular to periplasm
   D-Methionine [extracellular space] <-> D-Methionine [periplasm]

147. D-methionine transport via ABC system, periplasmatic
   ATP [cytosol] + Water [cytosol] + D-Methionine [periplasm] -> ADP [cytosol] + proton [cytosol] + D-Methionine [cytosol] + hydrogenphosphate [cytosol]

148. L-methionine diffusion extracellular to periplasm
   L-methionine [extracellular space] <-> L-methionine [periplasm]

149. L-methionine transport via ABC system, periplasmatic
   ATP [cytosol] + Water [cytosol] + L-methionine [periplasm] -> ADP [cytosol] + proton [cytosol] + L-methionine [cytosol] + hydrogenphosphate [cytosol]

150. magnesium diffusion extracellular to periplasm
   magnesium [extracellular space] <-> magnesium [periplasm]

151. magnesium transport via ABC system, periplasmatic
   ATP [cytosol] + Water [cytosol] + magnesium [periplasm] -> ADP [cytosol] + proton [cytosol] + magnesium [cytosol] + hydrogenphosphate [cytosol]

152. magnesium transport in/out via permease (no H+), periplasmatic
   magnesium [cytosol] <-> magnesium [periplasm]

153. Menaquinone Secretion/ Uptake (Menaquinone 8), periplasmatic
   Menaquinone 8 [cytosol] <-> Menaquinone 8 [periplasm]

154. Menaquinone 8 diffusion extracellular to periplasm
   Menaquinone 8 [extracellular space] <-> Menaquinone 8 [periplasm]

155. Mn2+ diffusion extracellular to periplasm
   Mn2+ [extracellular space] <-> Mn2+ [periplasm]

156. manganese transport in via proton symport, periplasmatic
   proton [periplasm] + Mn2+ [periplasm] -> proton [cytosol] + Mn2+ [cytosol]

157. Sodium diffusion extracellular to periplasm
   Sodium [extracellular space] <-> Sodium [periplasm]

158. Nicotinic acid transport by proton symport reversible, periplasmatic
   proton [cytosol] + Nicotinate [cytosol] <-> proton [periplasm] + Nicotinate [periplasm]

159. Nicotinate diffusion extracellular to periplasm
   Nicotinate [extracellular space] <-> Nicotinate [periplasm]

160. Sodium Proton Antiporter (H:Na Is 1:1), periplasmatic
   proton [periplasm] + Sodium [cytosol] <-> proton [cytosol] + Sodium [periplasm]

161. Nicotinamide transport by proton symport reversible, periplasmatic
   proton [cytosol] + Nicotinamide [cytosol] <-> proton [periplasm] + Nicotinamide [periplasm]

162. Nicotinamide diffusion extracellular to periplasm
   Nicotinamide [extracellular space] <-> Nicotinamide [periplasm]

163. Nitrosochloramphenicol diffusion extracellular to periplasm
   Nitrosochloramphenicol [extracellular space] <-> Nitrosochloramphenicol [periplasm]

164. Nitrosochloramphenicol transport, reversible, hypothetical reaction, periplasmatic
   Nitrosochloramphenicol [periplasm] <-> Nitrosochloramphenicol [cytosol]

165. Transport of Ammonium ion, periplasmatic
   Ammonium [periplasm] <-> Ammonium [cytosol]

166. Ammonium diffusion extracellular to periplasm
   Ammonium [extracellular space] <-> Ammonium [periplasm]

167. NMN diffusion extracellular to periplasm
   NMN [extracellular space] <-> NMN [periplasm]

168. Nitrite diffusion extracellular to periplasm
   Nitrite [extracellular space] <-> Nitrite [periplasm]

169. Nitrate diffusion extracellular to periplasm
   Nitrate [extracellular space] <-> Nitrate [periplasm]

170. Nitrazepam, Benzalin, Neozepam diffusion extracellular to periplasm
   Nitrazepam, Benzalin, Neozepam [extracellular space] <-> Nitrazepam, Benzalin, Neozepam [periplasm]

171. Nitrazepam transport, reversible, hypothetical reaction, periplasmatic
   Nitrazepam, Benzalin, Neozepam [periplasm] <-> Nitrazepam, Benzalin, Neozepam [cytosol]

172. O2 transport in via diffusion, periplasmatic
   O2 [periplasm] -> O2 [cytosol]

173. O2 diffusion extracellular to periplasm
   O2 [extracellular space] <-> O2 [periplasm]

174. Oxalate secretion by diffusion, periplasmatic
   oxalate(2-) [cytosol] -> oxalate(2-) [periplasm]

175. oxalate(2-) diffusion extracellular to periplasm
   oxalate(2-) [extracellular space] <-> oxalate(2-) [periplasm]

176. Lead diffusion extracellular to periplasm
   Lead [extracellular space] <-> Lead [periplasm]

177. Lead (Pb+2) ABC transporter, periplasmatic
   ATP [cytosol] + Water [cytosol] + Lead [cytosol] -> ADP [cytosol] + proton [cytosol] + Lead [periplasm] + hydrogenphosphate [cytosol]

178. p-Cresol diffusion extracellular to periplasm
   p-Cresol [extracellular space] <-> p-Cresol [periplasm]

179. p-cresol transport via proton symport, periplasmatic
   proton [periplasm] + p-Cresol [periplasm] <-> proton [cytosol] + p-Cresol [cytosol]

180. Protoheme diffusion extracellular to periplasm
   Protoheme [extracellular space] <-> Protoheme [periplasm]

181. Heme transport via ABC system, periplasmatic
   ATP [cytosol] + Water [cytosol] + Protoheme [periplasm] -> ADP [cytosol] + proton [cytosol] + Protoheme [cytosol] + hydrogenphosphate [cytosol]

182. Pimelate diffusion extracellular to periplasm
   Pimelate [extracellular space] <-> Pimelate [periplasm]

183. pimelate transport via diffusion, reversible, periplasmatic
   Pimelate [periplasm] <-> Pimelate [cytosol]

184. phosphate transport via ABC system, periplasmatic
   ATP [cytosol] + Water [cytosol] + hydrogenphosphate [periplasm] -> ADP [cytosol] + proton [cytosol] + 2 hydrogenphosphate [cytosol]

185. PIt6b irreversible, periplasmatic
   proton [periplasm] + hydrogenphosphate [periplasm] -> proton [cytosol] + hydrogenphosphate [cytosol]

186. PIt7ir, periplasmatic
   3 Sodium [periplasm] + hydrogenphosphate [periplasm] -> 3 Sodium [cytosol] + hydrogenphosphate [cytosol]

187. hydrogenphosphate diffusion extracellular to periplasm
   hydrogenphosphate [extracellular space] <-> hydrogenphosphate [periplasm]

188. (R)-Pantothenate diffusion extracellular to periplasm
   (R)-Pantothenate [extracellular space] <-> (R)-Pantothenate [periplasm]

189. Pantothenate sodium symporter, periplasmatic
   Sodium [periplasm] + (R)-Pantothenate [periplasm] -> Sodium [cytosol] + (R)-Pantothenate [cytosol]

190. Propionate transport via proton symport reversible, periplasmatic
   proton [cytosol] + Propionate [cytosol] <-> proton [periplasm] + Propionate [periplasm]

191. propionate diffusion extracellular to periplasm
   Propionate [extracellular space] <-> Propionate [periplasm]

192. Diphosphate export via proton symport, periplasmatic
   proton [cytosol] + Diphosphate [cytosol] -> proton [periplasm] + Diphosphate [periplasm]

193. Diphosphate diffusion extracellular to periplasm
   Diphosphate [extracellular space] <-> Diphosphate [periplasm]

194. L-proline diffusion extracellular to periplasm
   L-proline [extracellular space] <-> L-proline [periplasm]

195. Transport of Proline via Pat4, periplasmatic
   L-proline [periplasm] <-> L-proline [cytosol]

196. L proline transport in via proton symport, periplasmatic
   proton [periplasm] + L-proline [periplasm] -> proton [cytosol] + L-proline [cytosol]

197. Na+/Proline-L Symporter, periplasmatic
   Sodium [periplasm] + L-proline [periplasm] -> Sodium [cytosol] + L-proline [cytosol]

198. pyruvate diffusion extracellular to periplasm
   Pyruvate [extracellular space] <-> Pyruvate [periplasm]

199. Transport of Pyruvate Reversible via Proton Symport, periplasmatic
   proton [periplasm] + Pyruvate [periplasm] <-> proton [cytosol] + Pyruvate [cytosol]

200. Riboflavin diffusion extracellular to periplasm
   Riboflavin [extracellular space] <-> Riboflavin [periplasm]

201. riboflavin transport in via proton symport reversible, periplasmatic
   proton [periplasm] + Riboflavin [periplasm] <-> proton [cytosol] + Riboflavin [cytosol]

202. L-serine diffusion extracellular to periplasm
   L-serine [extracellular space] <-> L-serine [periplasm]

203. Major Facilitator (Mfs) Tcdb:2.A.18.8.1, periplasmatic
   proton [periplasm] + L-serine [periplasm] -> proton [cytosol] + L-serine [cytosol]

204. Major Facilitator (Mfs) Tcdb:2.A.1.44.1, periplasmatic
   L-serine [periplasm] <-> L-serine [cytosol]

205. sulfate diffusion extracellular to periplasm
   sulfate [extracellular space] <-> sulfate [periplasm]

206. sulfate transport in via proton symport, periplasmatic
   proton [periplasm] + sulfate [periplasm] <-> proton [cytosol] + sulfate [cytosol]

207. Spermidine diffusion extracellular to periplasm
   Spermidine [extracellular space] <-> Spermidine [periplasm]

208. spermidine transport via ABC system, periplasmatic, EC 3.6.3.31
   ATP [cytosol] + Water [cytosol] + Spermidine [periplasm] -> ADP [cytosol] + proton [cytosol] + hydrogenphosphate [cytosol] + Spermidine [cytosol]

209. Succinate diffusion extracellular to periplasm
   Succinate [extracellular space] <-> Succinate [periplasm]

210. Succintate transport via proton symport (3 H), periplasmatic
   3 proton [periplasm] + Succinate [periplasm] -> 3 proton [cytosol] + Succinate [cytosol]

211. succinate transport via proton symport, periplasmatic
   proton [periplasm] + Succinate [periplasm] <-> proton [cytosol] + Succinate [cytosol]

212. Taurine diffusion extracellular to periplasm
   Taurine [extracellular space] <-> Taurine [periplasm]

213. Taurocholate diffusion extracellular to periplasm
   taurocholate [extracellular space] <-> taurocholate [periplasm]

214. taurochenodeoxycholate diffusion extracellular to periplasm
   taurochenodeoxycholate [extracellular space] <-> taurochenodeoxycholate [periplasm]

215. Taurodeoxycholic acid diffusion extracellular to periplasm
   Taurodeoxycholic acid [extracellular space] <-> Taurodeoxycholic acid [periplasm]

216. Thiamin diffusion extracellular to periplasm
   Thiamin [extracellular space] <-> Thiamin [periplasm]

217. thiamine transport via ABC system, periplasmatic
   ATP [cytosol] + Water [cytosol] + Thiamin [periplasm] -> ADP [cytosol] + proton [cytosol] + hydrogenphosphate [cytosol] + Thiamin [cytosol]

218. Trimethylamine N-oxide diffusion extracellular to periplasm
   Trimethylamine N-oxide [extracellular space] <-> Trimethylamine N-oxide [periplasm]

219. trimethylamine diffusion extracellular to periplasm
   trimethylamine [extracellular space] <-> trimethylamine [periplasm]

220. tetradecanoate (n-C14:0) diffusion extracellular to periplasm
   tetradecanoate (n-C14:0) [extracellular space] <-> tetradecanoate (n-C14:0) [periplasm]

221. Tetradecanoate transport via proton symport, periplasmatic
   proton [periplasm] + tetradecanoate (n-C14:0) [periplasm] -> proton [cytosol] + tetradecanoate (n-C14:0) [cytosol]

222. L-valine diffusion extracellular to periplasm
   L-valine [extracellular space] <-> L-valine [periplasm]

223. L-valine transport via ABC system, periplasmatic
   ATP [cytosol] + Water [cytosol] + L-valine [periplasm] -> ADP [cytosol] + proton [cytosol] + hydrogenphosphate [cytosol] + L-valine [cytosol]

Subsystem: Transport, periplasmatic